One subsystem of GCA_001314995.1 (dienerlab/2026_strain_course), a genome-scale metabolic model of an organism or community that the file does not name: 6 reactions and 2 genes.

1. Dodecanoyl-[acyl-carrier-protein] hydrolase, EC 3.1.2.21
   H2O + Dodecanoyl-ACP -> H+ + ACP + ddca  (cytosol)
   Genes: CP012938_1_2614 or CP012938_1_521

2. fatty-acyl-ACP hydrolase, EC 3.1.2.14
   H2O + Decanoyl-ACP -> H+ + ACP + Decanoate  (cytosol)

3. fatty-acyl-ACP hydrolase, EC 3.1.2.14
   H2O + Myristoyl-ACP -> H+ + ACP + Myristic acid  (cytosol)

4. fatty-acyl-ACP hydrolase, EC 3.1.2.14
   H2O + Octanoyl-ACP -> H+ + ACP + octanoate  (cytosol)

5. fatty-acyl-ACP hydrolase, EC 3.1.2.14
   H2O + Octadecanoyl-ACP -> H+ + ACP + ocdca  (cytosol)

6. RXN-9548, EC 3.1.2.14
   H2O + Stearoyl-[acyl-carrier protein] -> H+ + ACP + ocdca  (cytosol)

Genes: CP012938_1_2614, CP012938_1_521

Subsystem: bacterial bioluminescence